AGORA2 Escherichia coli FVEC1302: CoA synthesis
Organism: Escherichia coli FVEC1302
13 reactions and 12 genes.

- ATP + pantetheine <=> ADP + H+ + Pantetheine 4-phosphate in the cytosol. ATP:Pantothenate 4-Phosphotransferase (EC 2.7.1.33), encoded by 656379.3.5220_7.peg.
- ATP + H+ + Pantetheine 4-phosphate => Dephospho-CoA + Diphosphate in the cytosol. Phosphopantetheine Adenylyltransferase (Ec 2.7.7.3), encoded by 656379.3.4974_15.peg.
- ATP + Dephospho-CoA => ADP + CoA + H+ in the cytosol. Dephospho Coenzyme A Kinase (EC 2.7.1.24), encoded by 656379.3.345_12.peg.
- 2-Dehydropantoate <=> 3-methyl-2-oxobutanoate + formaldehyde in the cytosol. 2 dehydropantoate formaldehyde lyase 3 methyl 2 oxobutanoate forming, encoded by ECFG_RS00260.
- 3-methyl-2-oxobutanoate + H2O + 5,10-Methylenetetrahydrofolate => 2-Dehydropantoate + 5,6,7,8-Tetrahydrofolate in the cytosol. 3-methyl-2-oxobutanoate hydroxymethyltransferase (EC 2.1.2.11), encoded by 656379.3.377.peg.
- 2-Dehydropantoate + H+ + NADPH => NADP+ + (R)-Pantoate in the cytosol. 2-dehydropantoate 2-reductase (EC 1.1.1.169), encoded by 656379.3.907.peg.
- beta-alanine + ATP + (R)-Pantoate => AMP + H+ + (R)-Pantothenate + Diphosphate in the cytosol. pantothenate synthase (EC 6.3.2.1), encoded by 656379.3.375.peg or 656379.3.376.peg.
- ATP + (R)-Pantothenate => D-4-Phosphopantothenate + ADP + H+ in the cytosol. Pantothenate Kinase (EC 2.7.1.33), encoded by 656379.3.5220_7.peg.
- D-4-Phosphopantothenate + ATP + L-cysteine => N-((R)-4-Phosphopantothenoyl)-L-cysteine + AMP + H+ + Diphosphate in the cytosol. Phosphopantothenate-Cysteine Ligase (EC 6.3.2.-, 6.3.2.5), encoded by ECFG_RS02065.
- N-((R)-4-Phosphopantothenoyl)-L-cysteine + H+ => CO2 + Pantetheine 4-phosphate in the cytosol. Phosphopantothenoylcysteine Decarboxylase (EC 4.1.1.36), encoded by 656379.3.4979.peg.
- D-4-Phosphopantothenate + CTP + L-cysteine => N-((R)-4-Phosphopantothenoyl)-L-cysteine + CMP + H+ + Diphosphate in the cytosol. (R)-4-Phosphopantothenate:L-Cysteine Ligase Ec:6.3.2.5, encoded by 656379.3.4979.peg.
- apoprotein + CoA => acyl carrier protein + H+ + adenosine 3,5-bismonophosphate(4-) in the cytosol. acyl-carrier protein synthase (EC 2.7.8.7), encoded by ECFG_RS07925.
- acyl carrier protein + H2O => apoprotein + H+ + Pantetheine 4-phosphate in the cytosol. [acyl-carrier-protein] phosphodiesterase (EC 3.1.4.14), encoded by ECFG_RS19730.

Genes: ECFG_RS00260, ECFG_RS07925, ECFG_RS19730, 656379.3.345_12.peg, 656379.3.907.peg, 656379.3.377.peg, 656379.3.375.peg, 656379.3.376.peg, 656379.3.5220_7.peg, 656379.3.4979.peg, ECFG_RS02065, 656379.3.4974_15.peg